Vitamin B12 metabolism in Cronobacter sakazakii E764
Subsystem of AGORA2 Cronobacter sakazakii E764, a genome-scale metabolic model of Cronobacter sakazakii E764, version 2.01. It holds 11 reactions and 6 genes.

1. Cobinamide adenyltransferase, EC 2.5.1.17
   ATP + Cobinamide + H+ <-> Adenosyl cobinamide + triphosphate(5-)  (cytosol)

2. Adenosyl cobinamide kinase, EC 2.7.1.156
   Adenosyl cobinamide + ATP -> Adenosyl cobinamide phosphate + ADP + H+  (cytosol)
   Genes: WP_038879617.1 or UOK_RS0109015

3. Adenosyl cobinamide phosphate guanyltransferase, EC 2.7.1.156
   Adenosyl cobinamide phosphate + GTP + H+ -> Adenosine-GDP-cobinamide + Diphosphate  (cytosol)

4. Adenosylcobalamin 5-phosphate synthase, EC 3.1.3.73
   Adenosine-GDP-cobinamide + N1-(alpha-D-ribosyl)-5,6-dimethylbenzimidazole -> Adenosylcobalamin + GMP + H+  (cytosol)

5. Adenosyl cobinamide kinase (GTP), EC 2.7.1.156
   Adenosyl cobinamide + GTP -> Adenosyl cobinamide phosphate + GDP + H+  (cytosol)
   Genes: WP_038879617.1 or UOK_RS0109015

6. Oxygen Independent coproporphyrinogen-III oxidase, EC 1.3.99.22
   2 S-Adenosyl-L-methionine + Coproporphyrinogen III -> 2 CO2 + 2 5-Deoxyadenosine + 2 L-methionine + Protoporphyrinogen IX  (cytosol)
   Genes: UOK_RS0105930

7. protoporphyrinogen oxidase (anaerobic), EC 1.3.3.4
   3 Fumarate + Protoporphyrinogen IX -> Protoporphyrin + 3 Succinate  (cytosol)
   Genes: UOK_RS0103945

8. alpha-ribazole 5-phosphate phosphatase, EC 3.1.3.-
   N1-(5-Phospho-alpha-D-ribosyl)-5,6-dimethylbenzimidazole + H2O -> phosphate + N1-(alpha-D-ribosyl)-5,6-dimethylbenzimidazole  (cytosol)

9. sirohydrochlorin ferrochelatase, EC 2.1.1.107, 1.3.1.76, 4.99.1.4
   Fe2+ + sirohydrochlorin -> 3 H+ + Siroheme  (cytosol)
   Genes: UOK_RS0104570 or UOK_RS0101240

10. S adenosyl L methionine uroporphyrinogen III C methyltransferase
   S-Adenosyl-L-methionine + Uroporphyrinogen III <-> S-Adenosyl-L-homocysteine + H+ + Precorrin 1  (cytosol)
   Genes: UOK_RS0101240 or UOK_RS0104570

11. S adenosyl L methionine precorrin 1 C methyltransferase
   S-Adenosyl-L-methionine + Precorrin 1 <-> S-Adenosyl-L-homocysteine + dihydrosirohydrochlorin  (cytosol)
   Genes: UOK_RS0101240 or UOK_RS0104570